One subsystem of Path2Models BMID000000140274, a genome-scale metabolic model of Dehalococcoides sp. (strain VS): 3 reactions and 2 genes.
The model assigns no subsystems; reactions are grouped by the KEGG pathway of their KEGG reaction, so a group may be only a fragment of its pathway. Arrows are two-way because the pipeline did not curate directions.

1. Hydrogen selenide:NADP+ oxidoreductase, EC 1.8.1.2, 1.8.1.9
   2 H(+) + 3 H2O + 3 NADP(+) + hydrogen selenide <-> 5 H(+) + selenous acid + 3 NADPH  (intracellular)
   Genes: DhcVS_483

2. Selenomethionine:tRNAMet ligase (AMP-forming), EC 6.1.1.10
   diphosphate(3-) + AMP + Sem-tRNA(Met) <-> L-selenomethionine + ATP + tRNA(Met)  (intracellular)
   Genes: DhcVS_331

3. methaneselenol:NADP+ oxidoreductase, EC 1.8.1.9
   2 H2O + 2 NADP(+) + methylselenol <-> 2 H(+) + Methylselenic acid + 2 NADPH  (intracellular)
   Genes: DhcVS_483

Subsystem: Selenocompound metabolism